One subsystem of Path2Models BMID000000141341, a genome-scale metabolic model of Bordetella parapertussis (strain 12822 / ATCC BAA-587 / NCTC 13253): 7 reactions and 11 genes.
The model assigns no subsystems; reactions are grouped by the KEGG pathway of their KEGG reaction, so a group may be only a fragment of its pathway. Arrows are two-way because the pipeline did not curate directions.

reaction | equation | compartment | EC | gene rule | PMID
dTDP-6-deoxy-L-talose:NADP+ 4-oxidoreductase | H(+) + dTDP-4-dehydro-6-deoxy-L-mannose(2-) + NADPH ⇌ NADP(+) + dTDP-6-deoxy-beta-L-mannose | intracellular | 1.1.1.133, 1.1.1.134 | BPP0172 or MetaCyc_BPP0172_MONOMER | -
dTDP-4-dehydro-6-deoxy-D-glucose 3,5-epimerase | dTDP-4-dehydro-6-deoxy-L-mannose(2-) ⇌ dTDP-4-dehydro-6-deoxy-alpha-D-glucose | intracellular | 5.1.3.13 | BPP0171 or MetaCyc_BPP0171_MONOMER | -
dTDPglucose 4,6-hydro-lyase | H2O + dTDP-4-dehydro-6-deoxy-alpha-D-glucose ⇌ dTDP-alpha-D-glucose | intracellular | 4.2.1.46 | BPP0173 or MetaCyc_BPP0173_MONOMER | -
dTTP:alpha-D-glucose-1-phosphate thymidylyltransferase | H(+) + diphosphate(3-) + dTDP-alpha-D-glucose ⇌ H(+) + dTTP(3-) + alpha-D-glucose 1-phosphate(2-) | intracellular | 2.7.7.24, 2.7.7.33 | - | -
alpha-D-Glucose 1-phosphate 1,6-phosphomutase | beta-D-glucose 6-phosphate(2-) ⇌ alpha-D-glucose 1-phosphate(2-) | intracellular | 5.4.2.2, 5.4.2.5 | BPP0800 | -
1D-myo-inositol-3-phosphate lyase (isomerizing) | beta-D-glucose 6-phosphate(2-) ⇌ 1D-myo-inositol 3-phosphate(2-) | intracellular | 5.5.1.4 | - | -
1D-myo-Inositol 3-phosphate phosphohydrolase | H2O + 1D-myo-inositol 3-phosphate(2-) ⇌ myo-inositol + phosphate | intracellular | 3.1.3.25 | BPP2277 or BPP3728 or MetaCyc_BPP3728_MONOMER or MetaCyc_BPP2355_MONOMER | -

Genes: BPP2277, BPP3728, MetaCyc_BPP3728_MONOMER, MetaCyc_BPP2355_MONOMER, BPP0172, MetaCyc_BPP0172_MONOMER, BPP0171, MetaCyc_BPP0171_MONOMER, BPP0173, MetaCyc_BPP0173_MONOMER, BPP0800

Subsystem: Streptomycin biosynthesis